Pathway: Porphyrin metabolism - Pseudomonas aeruginosa PA1R
KEGG pathway paer00860
Organism: Pseudomonas aeruginosa PA1R (Prokaryotes > Bacteria > other Gammaproteobacteria > Pseudomonas)
Projected from a reference pathway through KEGG orthologs, so not all of it need apply to this organism.
Class: Metabolism > Metabolism of cofactors and vitamins

Porphyrins are a group of chemical compounds with the backbone ring structure consisting of four linked pyrrole units. Metal complexes of porphyrins, as well as those of corrinoids with the one-carbon shorter ring structure, play important biological roles. They include iron-containing heme, magnesium-containing chlorophyll, nickel-containing coenzyme F430 and cobalt-containing cobamide (such as vitamin B12 coenzyme) as shown in this map.

Heme biosynthesis, plants and bacteria, glutamate => heme (module M00121, complete in this genome):
1) L-Glutamate => L-Glutamyl-tRNA(Glu). tRNA(Glu) + L-Glutamate + ATP <=> L-Glutamyl-tRNA(Glu) + Diphosphate + AMP (R05578, EC 6.1.1.17). Catalysed by glutamyl-tRNA synthetase: PA1R_gp0977.
2) L-Glutamyl-tRNA(Glu) => (S)-4-Amino-5-oxopentanoate. L-Glutamyl-tRNA(Glu) + NADPH + H+ <=> (S)-4-Amino-5-oxopentanoate + tRNA(Glu) + NADP+ (R04109, EC 1.2.1.70). Catalysed by glutamyl-tRNA reductase: PA1R_gp2574.
3) (S)-4-Amino-5-oxopentanoate => 5-Aminolevulinate. 5-Aminolevulinate <=> (S)-4-Amino-5-oxopentanoate (R02272, EC 5.4.3.8). Catalysed by glutamate-1-semialdehyde 2,1-aminomutase: PA1R_gp1868, PA1R_gp1977, PA1R_gp3457.
4) 5-Aminolevulinate => Porphobilinogen. 2 5-Aminolevulinate <=> Porphobilinogen + 2 H2O (R00036, EC 4.2.1.24). Catalysed by porphobilinogen synthase: PA1R_gp3176.
5) Porphobilinogen => Hydroxymethylbilane. 4 Porphobilinogen + H2O <=> Hydroxymethylbilane + 4 Ammonia (R00084, EC 2.5.1.61). Catalysed by hydroxymethylbilane synthase: PA1R_gp3194.
6) Hydroxymethylbilane => Uroporphyrinogen III. Hydroxymethylbilane <=> Uroporphyrinogen III + H2O (R03165, EC 4.2.1.75). Catalysed by uroporphyrinogen-III synthase: PA1R_gp3193.
7) Uroporphyrinogen III => Coproporphyrinogen III. Uroporphyrinogen III <=> Coproporphyrinogen III + 4 CO2 (R03197, EC 4.1.1.37). Catalysed by uroporphyrinogen decarboxylase: PA1R_gp2960.
8) Coproporphyrinogen III => Protoporphyrinogen IX. Coproporphyrinogen III + Oxygen <=> Protoporphyrinogen IX + 2 CO2 + 2 H2O (R03220, EC 1.3.3.3). Catalysed by coproporphyrinogen III oxidase: PA1R_gp3534. Alternatively: Coproporphyrinogen III + 2 S-Adenosyl-L-methionine <=> Protoporphyrinogen IX + 2 CO2 + 2 L-Methionine + 2 5'-Deoxyadenosine (R06895, EC 1.3.98.3). Catalysed by oxygen-independent coproporphyrinogen III oxidase: PA1R_gp5127.
9) Protoporphyrinogen IX => Protoporphyrin. Protoporphyrinogen IX + 3 Acceptor <=> Protoporphyrin + 3 Reduced acceptor (R12605, EC 1.3.99.-). Catalysed by protoporphyrinogen IX oxidase: PA1R_gp4161.
10) Protoporphyrin => Heme. Protoporphyrin + Fe2+ <=> Heme + 2 H+ (R00310, EC 4.98.1.1). Catalysed by protoporphyrin/coproporphyrin ferrochelatase: PA1R_gp2563.

Cobalamin biosynthesis, cobyrinate a,c-diamide => cobalamin (module M00122, complete in this genome):
1) Cob(II)yrinate a,c diamide => Adenosyl cobyrinate a,c diamide. 2 ATP + 2 Cob(II)yrinate a,c diamide + [Reduced NADPH---hemoprotein reductase] <=> 2 Triphosphate + 2 Adenosyl cobyrinate a,c diamide + [Oxidized NADPH---hemoprotein reductase] (R12184, EC 2.5.1.17). Catalysed by cob(I)alamin adenosyltransferase: PA1R_gp2299; cob(I)alamin adenosyltransferase: PA1R_gp4879.
2) Adenosyl cobyrinate a,c diamide => Adenosyl cobyrinate hexaamide. Adenosyl cobyrinate a,c diamide + 4 L-Glutamine + 4 ATP + 4 H2O <=> Adenosyl cobyrinate hexaamide + 4 L-Glutamate + 4 Orthophosphate + 4 ADP (R05225, EC 6.3.5.10). Catalysed by adenosylcobyric acid synthase: PA1R_gp4884.
3) Adenosyl cobyrinate hexaamide => Adenosyl cobinamide. ATP + Adenosyl cobyrinate hexaamide + (R)-1-Aminopropan-2-ol <=> ADP + Orthophosphate + Adenosyl cobinamide (R07302, EC 6.3.1.10). Catalysed by cobalamin biosynthesis protein CobC: PA1R_gp4883; adenosylcobinamide-phosphate synthase: PA1R_gp4882.
4) Adenosyl cobinamide => Adenosyl cobinamide phosphate. Adenosyl cobinamide + ATP <=> Adenosyl cobinamide phosphate + ADP (R05221, EC 2.7.1.156). Catalysed by adenosylcobinamide kinase / adenosylcobinamide-phosphate guanylyltransferase: PA1R_gp4885. Alternatively: Adenosyl cobinamide + GTP <=> Adenosyl cobinamide phosphate + GDP (R06558, EC 2.7.1.156). Catalysed by adenosylcobinamide kinase / adenosylcobinamide-phosphate guanylyltransferase: PA1R_gp4885.
  Alternative to steps 3-4: Adenosyl cobyrinate hexaamide => Adenosyl cobinamide phosphate. Adenosyl cobyrinate hexaamide + D-1-Aminopropan-2-ol O-phosphate + ATP <=> Adenosyl cobinamide phosphate + ADP + Orthophosphate (R06529, EC 6.3.1.10). Catalysed by cobalamin biosynthesis protein CobC: PA1R_gp4883; adenosylcobinamide-phosphate synthase: PA1R_gp4882.
5) Adenosyl cobinamide phosphate => Adenosine-GDP-cobinamide. Adenosyl cobinamide phosphate + GTP <=> Adenosine-GDP-cobinamide + Diphosphate (R05222, EC 2.7.7.62). Catalysed by adenosylcobinamide kinase / adenosylcobinamide-phosphate guanylyltransferase: PA1R_gp4885.
6) New starting compound: Dimethylbenzimidazole => N1-(5-Phospho-alpha-D-ribosyl)-5,6-dimethylbenzimidazole. Nicotinate D-ribonucleotide + Dimethylbenzimidazole <=> Nicotinate + N1-(5-Phospho-alpha-D-ribosyl)-5,6-dimethylbenzimidazole + H+ (R04148, EC 2.4.2.21). Catalysed by nicotinate-nucleotide--dimethylbenzimidazole phosphoribosyltransferase: PA1R_gp4886.
7) N1-(5-Phospho-alpha-D-ribosyl)-5,6-dimethylbenzimidazole => alpha-Ribazole. N1-(5-Phospho-alpha-D-ribosyl)-5,6-dimethylbenzimidazole + H2O <=> alpha-Ribazole + Orthophosphate (R04594, EC 3.1.3.73). Catalysed by alpha-ribazole phosphatase: PA1R_gp4887.
8) Adenosine-GDP-cobinamide + alpha-Ribazole => Cobamide coenzyme. Cobamide coenzyme + GMP <=> Adenosine-GDP-cobinamide + alpha-Ribazole (R05223, EC 2.7.8.26). Catalysed by adenosylcobinamide-GDP ribazoletransferase: PA1R_gp4888.

Siroheme biosynthesis, glutamyl-tRNA => siroheme (module M00846, complete in this genome):
1) L-Glutamyl-tRNA(Glu) => (S)-4-Amino-5-oxopentanoate. Reaction R04109 (PA1R_gp2574), as in step 2 of module M00121.
2) (S)-4-Amino-5-oxopentanoate => 5-Aminolevulinate. Reaction R02272 (PA1R_gp1868, PA1R_gp1977, PA1R_gp3457), as in step 3 of module M00121.
3) 5-Aminolevulinate => Porphobilinogen. Reaction R00036 (PA1R_gp3176), as in step 4 of module M00121.
4) Porphobilinogen => Hydroxymethylbilane. Reaction R00084 (PA1R_gp3194), as in step 5 of module M00121.
5) Hydroxymethylbilane => Uroporphyrinogen III. Reaction R03165 (PA1R_gp3193), as in step 6 of module M00121.
6) Uroporphyrinogen III => Precorrin 2. 2 S-Adenosyl-L-methionine + Uroporphyrinogen III <=> 2 S-Adenosyl-L-homocysteine + Precorrin 2 (R03194, EC 2.1.1.107). Catalysed by uroporphyrin-III C-methyltransferase / precorrin-2 dehydrogenase / sirohydrochlorin ferrochelatase: PA1R_gp0412; uroporphyrin-III C-methyltransferase: PA1R_gp4020, PA1R_gp5355, PA1R_gp5395; uroporphyrin-III C-methyltransferase: PA1R_gp3192.
7) Precorrin 2 => Sirohydrochlorin. Precorrin 2 + NAD+ <=> Sirohydrochlorin + NADH + H+ (R03947, EC 1.3.1.76). Catalysed by uroporphyrin-III C-methyltransferase / precorrin-2 dehydrogenase / sirohydrochlorin ferrochelatase: PA1R_gp0412.
8) Sirohydrochlorin => Siroheme. Siroheme + 2 H+ <=> Fe2+ + Sirohydrochlorin (R02864, EC 4.99.1.4). Catalysed by uroporphyrin-III C-methyltransferase / precorrin-2 dehydrogenase / sirohydrochlorin ferrochelatase: PA1R_gp0412.

Cobalamin biosynthesis, anaerobic, uroporphyrinogen III => sirohydrochlorin => cobyrinate a,c-diamide (module M00924, partly present):
1) Uroporphyrinogen III => Precorrin 2. Reaction R03194 (PA1R_gp0412, PA1R_gp4020, PA1R_gp5355, PA1R_gp5395, PA1R_gp3192), as in step 6 of module M00846.
2) Precorrin 2 => Sirohydrochlorin. Reaction R03947 (PA1R_gp0412), as in step 7 of module M00846.
3) Sirohydrochlorin => Cobalt-sirohydrochlorin. Reaction R05807. No gene is listed for this step.
4) Cobalt-sirohydrochlorin => Cobalt-factor III. Cobalt-sirohydrochlorin + S-Adenosyl-L-methionine <=> Cobalt-factor III + S-Adenosyl-L-homocysteine (R05808, EC 2.1.1.151). Catalysed by precorrin-2/cobalt-factor-2 C20-methyltransferase: PA1R_gp0736.
5) Cobalt-factor III => Cobalt-precorrin 4. S-Adenosyl-L-methionine + Cobalt-factor III + Reduced acceptor <=> S-Adenosyl-L-homocysteine + Cobalt-precorrin 4 + Acceptor (R11580, EC 2.1.1.272). Catalysed by cobalt-precorrin 5A hydrolase / cobalt-factor III methyltransferase / precorrin-3B C17-methyltransferase: PA1R_gp0735.
6) Cobalt-precorrin 4 => Cobalt-precorrin 5A. Cobalt-precorrin 4 + S-Adenosyl-L-methionine <=> Cobalt-precorrin 5A + S-Adenosyl-L-homocysteine (R05810, EC 2.1.1.271). Catalysed by precorrin-4/cobalt-precorrin-4 C11-methyltransferase: PA1R_gp0781.
7) Cobalt-precorrin 5A => Cobalt-precorrin 5B. Cobalt-precorrin 5A + H2O <=> Cobalt-precorrin 5B + Acetaldehyde (R07772, EC 3.7.1.12). Catalysed by cobalt-precorrin 5A hydrolase: PA1R_gp0780; cobalt-precorrin 5A hydrolase / cobalt-factor III methyltransferase / precorrin-3B C17-methyltransferase: PA1R_gp0735.
8) Cobalt-precorrin 5B => Cobalt-precorrin 6. Cobalt-precorrin 5B + S-Adenosyl-L-methionine <=> Cobalt-precorrin 6 + S-Adenosyl-L-homocysteine (R07773, EC 2.1.1.195). Catalysed by cobalt-precorrin-5B (C1)-methyltransferase: PA1R_gp0740.
9) Cobalt-precorrin 6 => Cobalt-dihydro-precorrin 6. Cobalt-precorrin 6 + NADH + H+ <=> Cobalt-dihydro-precorrin 6 + NAD+ (R05812, EC 1.3.1.106). Catalysed by precorrin-6A/cobalt-precorrin-6A reductase: PA1R_gp0741.
10) Cobalt-dihydro-precorrin 6 => Cobalt-precorrin 7. Cobalt-dihydro-precorrin 6 + S-Adenosyl-L-methionine <=> Cobalt-precorrin 7 + S-Adenosyl-L-homocysteine + CO2 (R07774, EC 2.1.1.196). Catalysed by precorrin-6B C5,15-methyltransferase / cobalt-precorrin-6B C5,C15-methyltransferase: PA1R_gp0739.
11) Cobalt-precorrin 7 => Cobalt-precorrin 8. Cobalt-precorrin 7 + S-Adenosyl-L-methionine <=> Cobalt-precorrin 8 + S-Adenosyl-L-homocysteine (R07775, EC 2.1.1.289). Catalysed by precorrin-6B C5,15-methyltransferase / cobalt-precorrin-6B C5,C15-methyltransferase: PA1R_gp0739.
12) Cobalt-precorrin 8 <=> Cobyrinate (R05814, EC 5.4.99.60). Catalysed by precorrin-8X/cobalt-precorrin-8 methylmutase: PA1R_gp0737.
13) Cobyrinate => Cob(II)yrinate a,c diamide. Cobyrinate + 2 L-Glutamine + 2 ATP + 2 H2O <=> Cob(II)yrinate a,c diamide + 2 L-Glutamate + 2 ADP + 2 Orthophosphate (R05815, EC 6.3.5.11). Catalysed by cobyrinic acid a,c-diamide synthase: PA1R_gp4880.

Cobalamin biosynthesis, aerobic, uroporphyrinogen III => precorrin 2 => cobyrinate a,c-diamide (module M00925, partly present):
1) Uroporphyrinogen III => Precorrin 2. Reaction R03194 (PA1R_gp0412, PA1R_gp4020, PA1R_gp5355, PA1R_gp5395, PA1R_gp3192), as in step 6 of module M00846.
2) Precorrin 2 => Precorrin 3A. S-Adenosyl-L-methionine + Precorrin 2 <=> S-Adenosyl-L-homocysteine + Precorrin 3A + H+ (R03948, EC 2.1.1.130). Catalysed by precorrin-2/cobalt-factor-2 C20-methyltransferase: PA1R_gp0736.
3) Precorrin 3A => Precorrin 3B. Precorrin 3A + Oxygen + NADH + H+ <=> Precorrin 3B + NAD+ + H2O (R05217, EC 1.14.13.83). Catalysed by precorrin-3B synthase: PA1R_gp0738.
4) Precorrin 3B => Precorrin 4. S-Adenosyl-L-methionine + Precorrin 3B <=> S-Adenosyl-L-homocysteine + Precorrin 4 (R05180, EC 2.1.1.131). Catalysed by cobalt-precorrin 5A hydrolase / cobalt-factor III methyltransferase / precorrin-3B C17-methyltransferase: PA1R_gp0735.
5) Precorrin 4 => Precorrin 5. S-Adenosyl-L-methionine + Precorrin 4 <=> S-Adenosyl-L-homocysteine + Precorrin 5 (R05181, EC 2.1.1.133). Catalysed by precorrin-4/cobalt-precorrin-4 C11-methyltransferase: PA1R_gp0781.
6) Precorrin 5 => Precorrin 6X. Reaction R05219. No gene is listed for this step.
7) Precorrin 6X => Precorrin 6Y. Precorrin 6Y + NADP+ <=> Precorrin 6X + NADPH + H+ (R05150, EC 1.3.1.54). Catalysed by precorrin-6A/cobalt-precorrin-6A reductase: PA1R_gp0741.
8) Precorrin 6Y => Precorrin 8X. 2 S-Adenosyl-L-methionine + Precorrin 6Y <=> 2 S-Adenosyl-L-homocysteine + Precorrin 8X + CO2 (R05149, EC 2.1.1.132). Catalysed by precorrin-6B C5,15-methyltransferase / cobalt-precorrin-6B C5,C15-methyltransferase: PA1R_gp0739.
9) Precorrin 8X <=> Hydrogenobyrinate (R05177, EC 5.4.99.61). Catalysed by precorrin-8X/cobalt-precorrin-8 methylmutase: PA1R_gp0737.
10) Hydrogenobyrinate => Hydrogenobyrinate a,c diamide. Hydrogenobyrinate + 2 L-Glutamine + 2 ATP + 2 H2O <=> Hydrogenobyrinate a,c diamide + 2 Orthophosphate + 2 L-Glutamate + 2 ADP (R05224, EC 6.3.5.9). Catalysed by cobyrinic acid a,c-diamide synthase: PA1R_gp4880.
11) Hydrogenobyrinate a,c diamide => Cob(II)yrinate a,c diamide. Hydrogenobyrinate a,c diamide + Cobalt ion + ATP + H2O <=> Cob(II)yrinate a,c diamide + Orthophosphate + ADP + H+ (R05227, EC 6.6.1.2). Catalysed by cobaltochelatase CobN: PA1R_gp0776, PA1R_gp5553.

Further reactions:
  Coproporphyrin III => Fe-coproporphyrin III. Fe-coproporphyrin III + 2 H+ <=> Coproporphyrin III + Fe2+ (R11329, EC 4.99.1.9). Catalysed by protoporphyrin/coproporphyrin ferrochelatase: PA1R_gp2563.
  Siroheme => 12,18-Didecarboxysiroheme. Siroheme <=> 12,18-Didecarboxysiroheme + 2 CO2 (R12000, EC 4.1.1.111). Catalysed by siroheme decarboxylase: PA1R_gp4022, PA1R_gp4023, PA1R_gp4024, PA1R_gp4025.
  Cob(I)yrinate a,c diamide => Adenosyl cobyrinate a,c diamide. Cob(I)yrinate a,c diamide + ATP <=> Adenosyl cobyrinate a,c diamide + Triphosphate (R05220, EC 2.5.1.17). Catalysed by cob(I)alamin adenosyltransferase: PA1R_gp2299; cob(I)alamin adenosyltransferase: PA1R_gp4879.
  Uroporphyrinogen I => Coproporphyrinogen I. Uroporphyrinogen I <=> Coproporphyrinogen I + 4 CO2 (R04972, EC 4.1.1.37). Catalysed by uroporphyrinogen decarboxylase: PA1R_gp2960.
  Protoporphyrin => Magnesium protoporphyrin. ATP + Protoporphyrin + Magnesium cation + H2O <=> ADP + Orthophosphate + Magnesium protoporphyrin + 2 H+ (R03877, EC 6.6.1.1). Catalysed by magnesium chelatase subunit I: PA1R_gp0773.
  Fe2+ => Fe3+. Oxygen + 4 Fe2+ + 4 H+ <=> 4 Fe3+ + 2 H2O (R00078, EC 1.16.3.1). Catalysed by bacterioferritin: PA1R_gp1349, PA1R_gp2126, PA1R_gp2802.
  Heme => Heme O. Heme + H2O + trans,trans-Farnesyl diphosphate <=> Heme O + Diphosphate (R07411, EC 2.5.1.141). Catalysed by heme o synthase: PA1R_gp3627, PA1R_gp4929.
  Heme O => Heme A. Heme O + H2O + 2 Acceptor <=> Heme A + 2 Reduced acceptor (R07412, EC 1.17.99.9). Catalysed by heme a synthase: PA1R_gp3626.
  Heme => Biliverdin-IX-delta + Fe2+. Heme + 3 Reduced acceptor + 3 Oxygen <=> Biliverdin-IX-delta + CO + Fe2+ + 3 Acceptor + 3 H2O (R11816, EC 1.14.99.58). Catalysed by heme oxygenase (biliverdin-IX-beta and delta-forming): PA1R_gp4177; heme oxygenase (biliverdin-IX-beta and delta-forming): PA1R_gp2288.
  Heme => Biliverdin-IX-beta + Fe2+. Heme + 3 Reduced acceptor + 3 Oxygen <=> Biliverdin-IX-beta + CO + Fe2+ + 3 Acceptor + 3 H2O (R11817, EC 1.14.99.58). Catalysed by heme oxygenase (biliverdin-IX-beta and delta-forming): PA1R_gp4177; heme oxygenase (biliverdin-IX-beta and delta-forming): PA1R_gp2288.
  Dihydro-heme d1 => Heme d1. Dihydro-heme d1 + Acceptor <=> Heme d1 + Reduced acceptor (R12698). Catalysed by dihydro-heme d1 dehydrogenase: PA1R_gp4019.
  Cob(I)alamin => Cobamide coenzyme. ATP + Cob(I)alamin <=> Triphosphate + Cobamide coenzyme (R01492, EC 2.5.1.17). Catalysed by cob(I)alamin adenosyltransferase: PA1R_gp2299; cob(I)alamin adenosyltransferase: PA1R_gp4879.
  Cobinamide => Adenosyl cobinamide. ATP + Cobinamide <=> Triphosphate + Adenosyl cobinamide (R07268, EC 2.5.1.17). Catalysed by cob(I)alamin adenosyltransferase: PA1R_gp2299; cob(I)alamin adenosyltransferase: PA1R_gp4879.

Modules complete in this genome:
  Heme biosynthesis, plants and bacteria, glutamate => heme (M00121)
  Cobalamin biosynthesis, cobyrinate a,c-diamide => cobalamin (M00122)
  Siroheme biosynthesis, glutamyl-tRNA => siroheme (M00846)
